ROS detoxification in Pseudomonas fluorescens NCIMB 11764
Subsystem of AGORA2 Pseudomonas fluorescens NCIMB 11764, a genome-scale metabolic model of Pseudomonas fluorescens NCIMB 11764, version 2.01. It holds 3 reactions and 12 genes.
Reactions are grouped by the subsystem they have in other AGORA2 strains.

1. Superoxide Dismutase, EC 1.15.1.1
   2 H+ + 2 superoxide -> Hydrogen peroxide + O2  (cytoplasm)
   Genes: B723_RS09705 or B723_RS30395

2. hydrogen peroxide reductase (thioredoxin), EC 1.11.1.7
   Hydrogen peroxide + Reduced thioredoxin -> 2 H2O + Oxidized thioredoxin  (cytoplasm)
   Genes: B723_RS27665 or B723_RS07700 or B723_RS03635 or B723_RS28440

3. Hydrogen-Peroxide:Hydrogen-Peroxide Oxidoreductase Ec:1.11.1.6
   2 Hydrogen peroxide -> 2 H2O + O2  (cytoplasm)
   Genes: B723_RS01655 or B723_RS26465 or B723_RS17465 or B723_RS05545 or B723_RS28380 or B723_RS18565